AGORA2 Escherichia coli KTE170: Urea cycle
Organism: Escherichia coli KTE170
9 reactions and 17 genes.

1. N-acetylglutamate synthase (ACGS), EC 2.3.1.1
   Acetyl-CoA + L-glutamate → N-acetyl-L-glutamate(2-) + CoA + H+  (cytosol)
   Genes: 1182737.3.3785_1.peg

2. Acetylornithine deacetylase, reversible (ACODAr), EC 3.5.1.14, 3.5.1.16
   N(2)-acetyl-L-ornithine + H2O ⇌ Acetate + Ornithine  (cytosol)
   Genes: 1182737.3.2128_14.peg or 1182737.3.2558_10.peg or 1182737.3.3617_14.peg or 1182737.3.4392_8.peg

3. Glycine Amidinotransferase, Cytosolic (GLYAMDTRc), EC 2.1.4.1
   L-arginine + Glycine ⇌ guanidinoacetic acid + Ornithine  (cytosol)
   Genes: A31O_RS17615 or A31O_RS08645 or A31O_RS21970 or A31O_RS00880

4. ornithine carbamoyltransferase (OCBT), EC 2.1.3.3
   Carbamoyl phosphate + Ornithine ⇌ L-citrulline + H+ + phosphate  (cytosol)
   Genes: 1182737.3.371_21.peg

5. Ornithine Decarboxylase (ORNDC), EC 4.1.1.17
   H+ + Ornithine → CO2 + Putrescine  (cytosol)
   Genes: (A31O_RS06065 or WP_000839808.1) or (A31O_RS06795 or WP_001120720.1)

6. Spermidine Synthase (SPMS), EC 2.5.1.16
   S-Adenosylmethioninamine + Putrescine → 5-Methylthioadenosine + H+ + Spermidine  (cytosol)
   Genes: A31O_RS21435

7. N-acetyl-g-glutamyl-phosphate reductase (AGPR), EC 1.2.1.38
   2-acetamido-5-oxopentanoate + NADP+ + phosphate ⇌ N-acetyl-L-gamma-glutamyl phosphate(3-) + H+ + NADPH  (cytosol)
   Genes: 1182737.3.5070_5.peg

8. L-Glutamate 5-Semialdehyde Dehydratase (Spontaneous) (G5SADs)
   L-Glutamate 5-semialdehyde → 1-Pyrroline-5-carboxylate + H2O + H+  (cytosol)

9. L-Glutamine:Pyruvate Aminotransferase (r0156), EC 2.6.1.15
   L-glutamine + Pyruvate → 2-oxoglutaramate + L-alanine  (cytosol)
   Genes: WP_000069243.1

Genes: 1182737.3.3785_1.peg, 1182737.3.2128_14.peg, 1182737.3.2558_10.peg, 1182737.3.3617_14.peg, 1182737.3.4392_8.peg, 1182737.3.5070_5.peg, A31O_RS17615, A31O_RS08645, A31O_RS21970, A31O_RS00880, 1182737.3.371_21.peg, A31O_RS06065, WP_000839808.1, A31O_RS06795, WP_001120720.1, A31O_RS21435, WP_000069243.1